One subsystem of Generated by getModelFromHomology using iTO977 and KEGG (ModelSEED/ModelSEEDDatabase), a genome-scale metabolic model of an organism or community that the file does not name: 91 reactions.

reaction | equation | compartment | EC | gene rule | PMID
Acetyl-CoA acetyltransferase | 2 acetyl-CoA <-> CoA + acetoacetyl-CoA | cytoplasm | 2.3.1.9 | - | -
Long-chain-fatty-acid--CoA ligase 1 | ATP + CoA + lauric acid -> AMP + diphosphate + lauroyl-CoA | cytoplasm | 6.2.1.3 | - | -
Elongation of fatty acids protein 1 | malonyl-CoA + lauroyl-CoA -> CO2 + CoA + 3-keto-C14-CoA | cytoplasm | - | - | -
Microsomal beta-keto-reductase | NADPH + 3-keto-C14-CoA -> NADP(+) + 3-hydroxy-C14-CoA | cytoplasm | 1.-.-.- | - | -
Model-specific reaction, involved in the elongation of fatty acids | 3-hydroxy-C14-CoA -> trans-2-C14-CoA | cytoplasm | - | - | -
Enoyl reductase TSC13 | NADPH + trans-2-C14-CoA -> NADP(+) + myristoyl-CoA | cytoplasm | 1.3.1.38 | - | -
Elongation of fatty acids protein 1 | malonyl-CoA + myristoyl-CoA -> CO2 + CoA + 3-keto-C16-CoA | cytoplasm | - | - | -
Microsomal beta-keto-reductase | NADPH + 3-keto-C16-CoA -> NADP(+) + 3-hydroxy-C16-CoA | cytoplasm | 1.-.-.- | - | -
Model-specific reaction, involved in the elongation of fatty acids | 3-hydroxy-C16-CoA -> trans-2-C16-CoA | cytoplasm | - | - | -
Enoyl reductase TSC13 | NADPH + trans-2-C16-CoA -> NADP(+) + palmitoyl-CoA | cytoplasm | 1.3.1.38 | - | -
Elongation of fatty acids protein 2 | malonyl-CoA + palmitoyl-CoA -> CO2 + CoA + 3-keto-C18-CoA | cytoplasm | - | - | -
Microsomal beta-keto-reductase | NADPH + 3-keto-C18-CoA -> NADP(+) + 3-hydroxy-C18-CoA | cytoplasm | 1.-.-.- | - | -
Model-specific reaction, involved in the elongation of fatty acids | 3-hydroxy-C18-CoA -> trans-2-C18-CoA | cytoplasm | - | - | -
Enoyl reductase TSC13 | NADPH + trans-2-C18-CoA -> NADP(+) + octadecanoyl-CoA | cytoplasm | 1.3.1.38 | - | -
Elongation of fatty acids protein 2 | malonyl-CoA + octadecanoyl-CoA -> CO2 + CoA + 3-keto-C20-CoA | cytoplasm | - | - | -
Microsomal beta-keto-reductase | NADPH + 3-keto-C20-CoA -> NADP(+) + 3-hydroxy-C20-CoA | cytoplasm | 1.-.-.- | - | -
Model-specific reaction, involved in the elongation of fatty acids | 3-hydroxy-C20-CoA -> trans-2-C20-CoA | cytoplasm | - | - | -
Enoyl reductase TSC13 | NADPH + trans-2-C20-CoA -> NADP(+) + C20-CoA | cytoplasm | 1.3.1.38 | - | -
Elongation of fatty acids protein 2 | malonyl-CoA + C20-CoA -> CO2 + CoA + 3-keto-C22-CoA | cytoplasm | - | - | -
Microsomal beta-keto-reductase | NADPH + 3-keto-C22-CoA -> NADP(+) + 3-hydroxy-C22-CoA | cytoplasm | 1.-.-.- | - | -
Model-specific reaction, involved in the elongation of fatty acids | 3-hydroxy-C22-CoA -> trans-2-C22-CoA | cytoplasm | - | - | -
Enoyl reductase TSC13 | NADPH + trans-2-C22-CoA -> NADP(+) + C22-CoA | cytoplasm | 1.3.1.38 | - | -
Elongation of fatty acids protein 2 | malonyl-CoA + C22-CoA -> CO2 + CoA + 3-keto-C24-CoA | cytoplasm | - | - | -
Microsomal beta-keto-reductase | NADPH + 3-keto-C24-CoA -> NADP(+) + 3-hydroxy-C24-CoA | cytoplasm | 1.-.-.- | - | -
Model-specific reaction, involved in the elongation of fatty acids | 3-hydroxy-C24-CoA -> trans-2-C24-CoA | cytoplasm | - | - | -
Enoyl reductase TSC13 | NADPH + trans-2-C24-CoA -> NADP(+) + C24-CoA | cytoplasm | 1.3.1.38 | - | -
Elongation of fatty acids protein 2 | malonyl-CoA + C24-CoA -> CO2 + CoA + 3-keto-C26-CoA | cytoplasm | - | - | -
Microsomal beta-keto-reductase | NADPH + 3-keto-C26-CoA -> NADP(+) + 3-hydroxy-C26-CoA | cytoplasm | 1.-.-.- | - | -
Model-specific reaction, involved in the elongation of fatty acids | 3-hydroxy-C26-CoA -> trans-2-C26-CoA | cytoplasm | - | - | -
Enoyl reductase TSC13 | NADPH + trans-2-C26-CoA -> NADP(+) + C26-CoA | cytoplasm | 1.3.1.38 | - | -
Acyl-CoA desaturase 1 | oxygen + C26-CoA -> C26-9-ene-CoA | cytoplasm | 1.14.19.1 | - | -
Acyl-CoA desaturase 1 | oxygen + C24-CoA -> C24-9-ene-CoA | cytoplasm | 1.14.19.1 | - | -
Acyl-CoA desaturase 1 | oxygen + C20-CoA -> C20-9-ene-CoA | cytoplasm | 1.14.19.1 | - | -
Acyl-CoA desaturase 1 | oxygen + octadecanoyl-CoA -> octadecanoyl-9-ene-CoA | cytoplasm | 1.14.19.1 | - | -
Model-specific reaction, pools acyl-CoAs | 0.02997 lauroyl-CoA + 0.053571 myristoyl-CoA + 0.18873 palmitoyl-CoA + 0.077912 octadecanoyl-CoA + 0.47654 hexadecanoyl-9-ene-CoA + 0.12368 octadecanoyl-9-ene-CoA + 0.018042 tetradecanoyl-9-ene-CoA + 0.031555 decanoyl-CoA -> CoA + acyl acids | cytoplasm | - | - | -
Model-specific reaction, pools acyl-CoAs | 0.008277 lauroyl-CoA + 0.019114 myristoyl-CoA + 0.15423 palmitoyl-CoA + 0.037532 octadecanoyl-CoA + 0.60495 hexadecanoyl-9-ene-CoA + 0.1619 octadecanoyl-9-ene-CoA + 0.005707 tetradecanoyl-9-ene-CoA + 0.00829 decanoyl-CoA -> acyl CoAs | cytoplasm | - | - | -
Acyl-CoA desaturase 1 | oxygen + octadecanoyl-9-ene-CoA -> octadecanoyl-9,12-diene-CoA | cytoplasm | 1.14.19.1 | - | -
Acyl-CoA desaturase 1 | oxygen + palmitoyl-CoA -> hexadecanoyl-9-ene-CoA | cytoplasm | 1.14.19.1 | - | -
Acyl-CoA desaturase 1 | oxygen + myristoyl-CoA -> tetradecanoyl-9-ene-CoA | cytoplasm | 1.14.19.1 | - | -
Long-chain-fatty-acid--CoA ligase 1 | ATP + CoA + myristic acid -> AMP + diphosphate + myristoyl-CoA | cytoplasm | 6.2.1.3 | - | -
Long-chain-fatty-acid--CoA ligase 1 | ATP + CoA + palmitic acid -> AMP + diphosphate + palmitoyl-CoA | cytoplasm | 6.2.1.3 | - | -
Long-chain-fatty-acid--CoA ligase 2, | CoA + ATP + decanoic acid -> AMP + decanoyl-CoA + diphosphate | peroxisome | 6.2.1.3 | - | -
Model-specific reaction, pools acyl-CoAs PEROX (Added) | 0.00829 decanoyl-CoA + 0.008277 lauroyl-CoA + 0.15423 palmitoyl-CoA + 0.037532 octadecanoyl-CoA + 0.60495 hexadecanoyl-9-ene-CoA + 0.1619 octadecanoyl-9-ene-CoA + 0.005707 tetradecanoyl-9-ene-CoA + 0.019114 myristoyl-CoA -> acyl CoAs | peroxisome | - | - | -
Long-chain-fatty-acid--CoA ligase 2 | CoA + ATP + lauric acid -> AMP + diphosphate + lauroyl-CoA | peroxisome | 6.2.1.3 | - | -
Long-chain-fatty-acid--CoA ligase 3 | ATP + CoA + stearic acid -> AMP + diphosphate + octadecanoyl-CoA | cytoplasm | 6.2.1.3 | - | -
Long-chain-fatty-acid--CoA ligase 4 | ATP + CoA + hexadecanoyl-9-ene acid -> AMP + diphosphate + hexadecanoyl-9-ene-CoA | cytoplasm | 6.2.1.3 | - | -
Long-chain-fatty-acid--CoA ligase 4 | ATP + CoA + oleic acid -> AMP + diphosphate + octadecanoyl-9-ene-CoA | cytoplasm | 6.2.1.3 | - | -
Long-chain-fatty-acid--CoA ligase 4 | ATP + CoA + tetradecanoyl-9-ene acid -> AMP + diphosphate + tetradecanoyl-9-ene-CoA | cytoplasm | 6.2.1.3 | - | -
Very long-chain fatty acyl-CoA synthetase | CoA + ATP + palmitic acid -> AMP + diphosphate + palmitoyl-CoA | peroxisome | - | - | -
Very long-chain fatty acyl-CoA synthetase | CoA + ATP + stearic acid -> AMP + diphosphate + octadecanoyl-CoA | peroxisome | - | - | -
Very long-chain fatty acyl-CoA synthetase | CoA + ATP + hexadecanoyl-9-ene acid -> AMP + diphosphate + hexadecanoyl-9-ene-CoA | peroxisome | - | - | -
Very long-chain fatty acyl-CoA synthetase | CoA + ATP + oleic acid -> AMP + diphosphate + octadecanoyl-9-ene-CoA | peroxisome | - | - | -
Very long-chain fatty acyl-CoA synthetase | CoA + ATP + tetradecanoyl-9-ene acid -> AMP + diphosphate + tetradecanoyl-9-ene-CoA | peroxisome | - | - | -
Very long-chain fatty acyl-CoA synthetase | CoA + ATP + C24-acid -> AMP + diphosphate + C24-CoA | peroxisome | - | - | -
Very long-chain fatty acyl-CoA synthetase | CoA + ATP + C26-acid -> AMP + diphosphate + C26-CoA | peroxisome | - | - | -
Acetyl-CoA carboxylase, mitochondrial | ATP [mitochondrion] + CO2 [cytoplasm] + acetyl-CoA [mitochondrion] <-> ADP [mitochondrion] + phosphate [mitochondrion] + malonyl-CoA [mitochondrion] | several | 6.4.1.2 | - | -
Carnitine acetyltransferase | acetyl-CoA + carnitinium -> CoA + O-acetylcarnitine | cytoplasm | 2.3.1.- | - | -
Delta(3,5)-Delta(2,4)-dienoyl-CoA isomerase | trans-3-C16-CoA -> trans-2-C16-CoA | peroxisome | 5.3.3.- | - | -
Delta(3,5)-Delta(2,4)-dienoyl-CoA isomerase | trans-3-C18-CoA -> trans-2-C18-CoA | peroxisome | 5.3.3.- | - | -
Delta(3,5)-Delta(2,4)-dienoyl-CoA isomerase | trans-3-C14-CoA -> trans-2-C14-CoA | peroxisome | 5.3.3.- | - | -
Delta(3,5)-Delta(2,4)-dienoyl-CoA isomerase | trans-3-5-diene-CoA -> trans-2-4-diene-CoA | peroxisome | 5.3.3.- | - | -
3-hydroxyacyl-thioester dehydratase | (R)-3-hydroxybutanoyl-[acp] -> trans-but-2-enoyl-[acp] | mitochondrion | - | - | -
Enoyl-[acyl-carrier protein] reductase [NADPH, B-specific], mitochondrial | NADPH + trans-but-2-enoyl-[acp] <-> NADP(+) + butyryl-[acp] | mitochondrion | 1.3.1.10 | - | -
Enoyl-[acyl-carrier protein] reductase [NADPH, B-specific], mitochondrial | NADPH + trans-hex-2-enoyl-[acp] <-> NADP(+) + hexanoyl-[acp] | mitochondrion | 1.3.1.10 | - | -
Enoyl-[acyl-carrier protein] reductase [NADPH, B-specific], mitochondrial | NADPH + trans-oct-2-enoyl-[acp] <-> NADP(+) + octanoyl-[acp] | mitochondrion | 1.3.1.10 | - | -
Enoyl-[acyl-carrier protein] reductase [NADPH, B-specific], mitochondrial | NADPH + trans-dec-2-enoyl-[acp] <-> NADP(+) + decanoyl-[acp] | mitochondrion | 1.3.1.10 | - | -
Enoyl-[acyl-carrier protein] reductase [NADPH, B-specific], mitochondrial | NADPH + trans-dodec-2-enoyl-[acp] <-> NADP(+) + dodecanoyl-[acp] | mitochondrion | 1.3.1.10 | - | -
Enoyl-[acyl-carrier protein] reductase [NADPH, B-specific], mitochondrial | NADPH + trans-tetradec-2-enoyl-[acp] <-> NADP(+) + tetradecanoyl-[acp] | mitochondrion | 1.3.1.10 | - | -
Enoyl-[acyl-carrier protein] reductase [NADPH, B-specific], mitochondrial | NADPH + trans-hexadec-2-enoyl-[acp] <-> NADP(+) + hexadecanoyl-[acp] | mitochondrion | 1.3.1.10 | - | -
Enoyl-[acyl-carrier protein] reductase [NADPH, B-specific], mitochondrial | NADPH + trans-octadec-2-enoyl-[acp] <-> NADP(+) + stearoyl-[acp] | mitochondrion | 1.3.1.10 | - | -
3-hydroxyacyl-thioester dehydratase | (R)-3-hydroxyhexanoyl-[acp] -> trans-hex-2-enoyl-[acp] | mitochondrion | - | - | -
3-hydroxyacyl-thioester dehydratase | (R)-3-hydroxyoctanoyl-[acp] -> trans-oct-2-enoyl-[acp] | mitochondrion | - | - | -
3-hydroxyacyl-thioester dehydratase | (R)-3-hydroxydecanoyl-[acp] -> trans-dec-2-enoyl-[acp] | mitochondrion | - | - | -
3-hydroxyacyl-thioester dehydratase | (R)-3-hydroxydodecanoyl-[acp] -> trans-dodec-2-enoyl-[acp] | mitochondrion | - | - | -
3-hydroxyacyl-thioester dehydratase | (R)-3-hydroxytetradecanoyl-[acp] -> trans-tetradec-2-enoyl-[acp] | mitochondrion | - | - | -
3-hydroxyacyl-thioester dehydratase | (R)-3-hydroxypalmitoyl-[acp] -> trans-hexadec-2-enoyl-[acp] | mitochondrion | - | - | -
3-hydroxyacyl-thioester dehydratase | 3-hydroxyoctadecanoyl-[acp] -> trans-octadec-2-enoyl-[acp] | mitochondrion | - | - | -
Long-chain-fatty-acid--CoA ligase 3 | ATP + CoA + C20-acid -> AMP + diphosphate + C20-CoA | cytoplasm | 6.2.1.3 | - | -
Long-chain-fatty-acid--CoA ligase 4 | ATP + CoA + C20-9-ene acid -> AMP + diphosphate + C20-9-ene-CoA | cytoplasm | 6.2.1.3 | - | -
Long-chain-fatty-acid--CoA ligase 4 | ATP + CoA + C24-9-ene acid -> AMP + diphosphate + C24-9-ene-CoA | cytoplasm | 6.2.1.3 | - | -
Long-chain-fatty-acid--CoA ligase 4 | ATP + CoA + C26-9-ene acid -> AMP + diphosphate + C26-9-ene-CoA | cytoplasm | 6.2.1.3 | - | -
Long-chain-fatty-acid--CoA ligase 3 | ATP + CoA + C22-acid -> AMP + diphosphate + C22-CoA | cytoplasm | 6.2.1.3 | - | -
Long-chain-fatty-acid--CoA ligase 3 | ATP + CoA + C24-acid -> AMP + diphosphate + C24-CoA | cytoplasm | 6.2.1.3 | - | -
Long-chain-fatty-acid--CoA ligase 3 | ATP + CoA + C26-acid -> AMP + diphosphate + C26-CoA | cytoplasm | 6.2.1.3 | - | -
Long-chain-fatty-acid--CoA ligase 3 | ATP + CoA + linoleic acid -> AMP + diphosphate + octadecanoyl-9,12-diene-CoA | cytoplasm | 6.2.1.3 | - | -
Very long-chain fatty acyl-CoA synthetase | CoA + ATP + C20-acid -> AMP + diphosphate + C20-CoA | peroxisome | - | - | -
Very long-chain fatty acyl-CoA synthetase | CoA + ATP + C22-acid -> AMP + diphosphate + C22-CoA | peroxisome | - | - | -
Very long-chain fatty acyl-CoA synthetase | CoA [peroxisome] + ATP [peroxisome] + linoleic acid [peroxisome] -> AMP [peroxisome] + diphosphate [peroxisome] + octadecanoyl-9,12-diene-CoA [cytoplasm] | several | - | - | -
Very long-chain fatty acyl-CoA synthetase | CoA + ATP + C20-9-ene acid -> AMP + diphosphate + C20-9-ene-CoA | peroxisome | - | - | -
Very long-chain fatty acyl-CoA synthetase | CoA + ATP + C24-9-ene acid -> AMP + diphosphate + C24-9-ene-CoA | peroxisome | - | - | -
Very long-chain fatty acyl-CoA synthetase | CoA + ATP + C26-9-ene acid -> AMP + diphosphate + C26-9-ene-CoA | peroxisome | - | - | -

Subsystem: Fatty acid biosynthesis